Chloroalkane and chloroalkene degradation in Acidithiobacillus ferrivorans SS3
Subsystem of Path2Models BMID000000141132, a genome-scale metabolic model of Acidithiobacillus ferrivorans SS3. It holds 3 reactions and 6 genes.
The model assigns no subsystems; reactions are grouped by the KEGG pathway of their KEGG reaction, so a group may be only a fragment of its pathway. Arrows are two-way because the pipeline did not curate directions.

- 2 H(+) + reduced ferredoxin + H2O + ATP + acetylene <-> oxidized ferredoxin + ADP + phosphate + ethene in the intracellular. reduced ferredoxin:acetylene oxidoreductase (ATP-hydrolysing) (EC 1.18.6.1), encoded by Acife_1632 or Acife_1648 or Acife_1649 or Acife_1650.
- H(+) + NADH(2-) + trans-3-Chloroallyl aldehyde <-> 3-chloroprop-2-en-1-ol + NAD(+) in the intracellular. trans-3-Chloro-2-propene-1-ol:NAD+ oxidoreductase (EC 1.1.1.1), encoded by Acife_0708 or Acife_2295.
- H(+) + NADH(2-) + cis-3-Chloroallyl aldehyde <-> cis-3-chloroprop-2-en-1-ol + NAD(+) in the intracellular. cis-3-chloro-2-propene-1-ol:NAD+ oxidoreductase (EC 1.1.1.1), encoded by Acife_0708 or Acife_2295.